KBase model GCF_000010125.1: Pyrimidine metabolism
Organism: Staphylococcus saprophyticus subsp. saprophyticus ATCC 15305 = NCTC 7292
51 reactions and 33 genes.
The model file names no subsystems; reactions are grouped by the subsystem or pathway that their identifiers have in BiGG, VMH, KEGG or MetaCyc, so a group may be only a fragment of its pathway.

reaction | equation | compartment | EC | gene rule | PMID
ATP:CMP phosphotransferase | ATP + CMP + H+ <=> ADP + CDP | cytosol | 2.7.4.14, 2.7.4.25 | cmk | -
2'-Deoxycytidine diphosphate:oxidized-thioredoxin 2'-oxidoreductase | CDP + trdrd => H2O + dCDP + trdox | cytosol | 1.17.4.1 | nrdI and nrdE and nrdF | -
ATP:dCDP phosphotransferase | ATP + dCDP <=> ADP + dCTP | cytosol | 2.7.4.6 | ndk | -
dCTP:cytidine 5'-phosphotransferase | dCTP + Cytidine <=> CMP + H+ + dCDP | cytosol | 2.7.1.48 | udk | -
ATP:dCMP phosphotransferase | ATP + H+ + dCMP <=> ADP + dCDP | cytosol | 2.7.4.14, 2.7.4.25 | cmk | -
dCTP:uridine 5'-phosphotransferase | Uridine + dCTP <=> H+ + UMP + dCDP | cytosol | 2.7.1.48 | udk | -
dATP:uridine 5'-phosphotransferase | dATP + Uridine <=> H+ + UMP + dADP | cytosol | 2.7.1.48 | udk | -
dTTP:uridine 5'-phosphotransferase | Uridine + TTP <=> H+ + UMP + dTDP | cytosol | 2.7.1.48 | udk | -
UTP:uridine 5'-phosphotransferase | UTP + Uridine <=> UDP + H+ + UMP | cytosol | 2.7.1.48 | udk | -
dGTP:uridine 5'-phosphotransferase | dGTP + Uridine <=> H+ + UMP + dGDP | cytosol | 2.7.1.48 | udk | -
GTP:uridine 5'-phosphotransferase | GTP + Uridine <=> GDP + H+ + UMP | cytosol | 2.7.1.48 | udk | -
ATP:uridine 5'-phosphotransferase | ATP + Uridine <=> ADP + H+ + UMP | cytosol | 2.7.1.48 | udk | -
dUTP:uridine 5'-phosphotransferase | Uridine + dUTP <=> H+ + UMP + dUDP | cytosol | 2.7.1.48 | udk | -
ITP:uridine 5'-phosphotransferase | ITP + Uridine <=> H+ + IDP + UMP | cytosol | 2.7.1.48 | udk | -
ITP:cytidine 5'-phosphotransferase | ITP + Cytidine <=> CMP + H+ + IDP | cytosol | 2.7.1.48 | cmk | -
dUTP:cytidine 5'-phosphotransferase | dUTP + Cytidine <=> CMP + H+ + dUDP | cytosol | 2.7.1.48 | udk | -
ATP:dUDP phosphotransferase | ATP + dUDP <=> ADP + dUTP | cytosol | 2.7.4.6 | ndk | -
dGTP:cytidine 5'-phosphotransferase | dGTP + Cytidine <=> CMP + H+ + dGDP | cytosol | 2.7.1.48 | udk | -
dTTP:cytidine 5'-phosphotransferase | TTP + Cytidine <=> CMP + H+ + dTDP | cytosol | 2.7.1.48 | udk | -
ATP:dTDP phosphotransferase | ATP + dTDP <=> ADP + TTP | cytosol | 2.7.4.6 | ndk | -
ATP:dTMP phosphotransferase | ATP + H+ + dTMP <=> ADP + dTDP | cytosol | 2.7.4.12, 2.7.4.13, 2.7.4.9 | tmk | -
dATP:cytidine 5'-phosphotransferase | dATP + Cytidine <=> CMP + H+ + dADP | cytosol | 2.7.1.48 | udk | -
NADPH:oxidized-thioredoxin oxidoreductase | NADPH + H+ + trdox <=> NADP + trdrd | cytosol | 1.6.4.5, 1.8.1.9 | SSP_RS02570 and ypdA and trxB | -
2'-Deoxyuridine 5'-triphosphate:oxydized-thioredoxin 2'-oxidoreductase | CTP + trdrd => H2O + dCTP + trdox | cytosol | 1.17.4.2 | nrdD | -
2'-Deoxyuridine 5'-triphosphate:oxydized-thioredoxin 2'-oxidoreductase | UTP + trdrd => H2O + dUTP + trdox | cytosol | 1.17.4.2 | nrdD | -
2'-Deoxyuridine 5'-diphosphate:oxidized-thioredoxin 2'-oxidoreductase | UDP + trdrd => H2O + dUDP + trdox | cytosol | 1.17.4.1 | nrdI and nrdE and nrdF | -
ATP:CDP phosphotransferase | ATP + CDP <=> ADP + CTP | cytosol | 2.7.4.6 | ndk | -
UTP:ammonia ligase(ADP-forming) | ATP + NH3 + UTP <=> ADP + Phosphate + CTP + 2 H+ | cytosol | 6.3.4.2 | SSP_RS03745 | -
dCMP aminohydrolase | H2O + H+ + dCMP => NH3 + dUMP | cytosol | 3.5.4.12 | SSP_RS05950 | -
ATP:deoxyuridine 5'-phosphotransferase | ATP + Deoxyuridine <=> ADP + H+ + dUMP | cytosol | 2.7.1.21 | SSP_RS03780 | -
5,10-Methylenetetrahydrofolate:dUMP C-methyltransferase | 5-10-Methylenetetrahydrofolate + dUMP => dTMP + Dihydrofolate | cytosol | 2.1.1.45 | SSP_RS06675 | -
ATP:thymidine 5'-phosphotransferase | ATP + Thymidine <=> ADP + H+ + dTMP | cytosol | 2.7.1.21 | SSP_RS03780 | -
Orotidine-5'-phosphate:diphosphate phospho-alpha-D-ribosyl-transferase | PRPP + Orotate => PPi + H+ + Orotidylic acid | cytosol | 2.4.2.10 | pyrE | -
orotidine-5'-phosphate carboxy-lyase (UMP-forming) | H+ + Orotidylic acid => CO2 + UMP | cytosol | 4.1.1.23 | pyrF | -
(S)-Dihydroorotate amidohydrolase | H2O + S-Dihydroorotate <=> H+ + N-Carbamoyl-L-aspartate | cytosol | 3.5.2.3 | SSP_RS07955 | -
GTP:cytidine 5'-phosphotransferase | GTP + Cytidine <=> GDP + CMP + H+ | cytosol | 2.7.1.-, 2.7.1.48 | udk | -
2',3'-Cyclic CMP 3'-nucleotidohydrolase | H2O + 2',3'-Cyclic CMP => H+ + 3'-CMP | cytosol | 3.1.4.16 | SSP_RS07255 and SSP_RS08850 | -
2',3'-Cyclic UMP 3'-nucleotidohydrolase | H2O + 2',3'-Cyclic UMP => H+ + 3'-UMP | cytosol | 3.1.4.16 | SSP_RS07255 and SSP_RS08850 | -
hydrogen-carbonate:L-glutamine amido-ligase (ADP-forming, carbamate-phosphorylating) | H2O + 2 ATP + L-Glutamine + H2CO3 => 2 ADP + Phosphate + L-Glutamate + 2 H+ + Carbamoylphosphate | cytosol | 6.3.5.5 | SSP_RS07950 and carB | -
Carbamoyl-phosphate:L-aspartate carbamoyltransferase | L-Aspartate + Carbamoylphosphate => Phosphate + H+ + N-Carbamoyl-L-aspartate | cytosol | 2.1.3.2 | SSP_RS07960 | -
ATP:cytidine 5'-phosphotransferase | ATP + Cytidine <=> ADP + CMP + H+ | cytosol | 2.7.1.-, 2.7.1.213, 2.7.1.48 | udk | -
Deoxycytidine aminohydrolase | H2O + H+ + Deoxycytidine => NH3 + Deoxyuridine | cytosol | 3.5.4.14, 3.5.4.5 | cdd | -
deoxyuridine:orthophosphate 2-deoxy-D-ribosyltransferase | Phosphate + Deoxyuridine <=> Uracil + deoxyribose-1-phosphate | cytosol | 2.4.2.1, 2.4.2.23, 2.4.2.3 | deoD or SSP_RS03695 | -
uracil hydro-lyase (adding D-ribose 5-phosphate;pseudouridine-5'-phosphate-forming) | Uracil + ribose-5-phosphate => H2O + Pseudouridine 5'-phosphate | cytosol | 3.2.-.-, 4.2.1.70 | (truB and truA) or (SSP_RS07975 and SSP_RS06410 and SSP_RS05185) | -
UMP:diphosphate phospho-alpha-D-ribosyltransferase | Uracil + PRPP => PPi + H+ + UMP | cytosol | 2.4.2.9 | pyrR and upp | -
Uridine:phosphate alpha-D-ribosyltransferase | Phosphate + Uridine <=> Uracil + Ribose 1-phosphate | cytosol | 2.4.2.2, 2.4.2.3 | SSP_RS03695 | -
Cytidine:orthophosphate alpha-D-ribosyltransferase | Phosphate + Cytidine <=> Cytosine + Ribose 1-phosphate | cytosol | 2.4.2.2 | SSP_RS03695 | -
Cytidine aminohydrolase | H2O + H+ + Cytidine <=> NH3 + Uridine | cytosol | 3.5.4.5 | cdd | -
ATP:UDP phosphotransferase | ATP + UDP <=> ADP + UTP | cytosol | 2.7.4.6 | ndk | -
UTP:L-glutamine amido-ligase (ADP-forming) | H2O + ATP + L-Glutamine + UTP => ADP + Phosphate + L-Glutamate + CTP + 2 H+ | cytosol | 6.3.4.2 | SSP_RS03745 | -
UTP:cytidine 5'-phosphotransferase | UTP + Cytidine <=> UDP + CMP + H+ | cytosol | 2.7.1.48 | udk | -